Transport reactions in Homo sapiens (part 9 of 20)
Subsystem of blankName (saracardoso/Metabolic_Models), a genome-scale metabolic model of Homo sapiens. It holds 4034 reactions and 586 genes.

reaction | equation | compartment | EC | gene rule | PMID
MAR01752 | tetraHCA [mitochondria] → tetraHCA [cytosol] | several | - | - | 12543708
MAR01753 | 3,7,24THCA [mitochondria] → 3,7,24THCA [cytosol] | several | - | - | 12543708
MAR01758 | 25(R)TetraHCA-CoA [cytosol] → 25(R)TetraHCA-CoA [peroxisome] | several | - | - | 12543708
MAR01759 | 3,7,24THCA-CoA [cytosol] → 3,7,24THCA-CoA [peroxisome] | several | - | - | 12543708
MAR01764 | 27-hydroxycholesterol [cytosol] ⇌ 27-hydroxycholesterol [mitochondria] | several | - | - | -
MAR01772 | 5beta-cholestane-3alpha,7alpha,12alpha,26-tetrol [cytosol] → 5beta-cholestane-3alpha,7alpha,12alpha,26-tetrol [mitochondria] | several | - | - | 12543708 Closed in the default model.
MAR01774 | 5beta-cholestane-3alpha,7alpha,26-triol [cytosol] → 5beta-cholestane-3alpha,7alpha,26-triol [mitochondria] | several | - | - | 12543708
MAR01854 | chenodiol [cytosol] ⇌ chenodiol [endoplasmic reticulum] | several | - | - | 15975683
MAR01857 | 2 ATP [peroxisome] + 2 H2O [peroxisome] + taurocholate [peroxisome] → 2 ADP [peroxisome] + 2 H+ [peroxisome] + 2 Pi [peroxisome] + taurocholate [extracellular] | several | - | - | 12663868, 14716480, 15209530, 15297262, 1599411, 17416343, 9068608 Closed in the default model.
MAR01855 | Na+ [extracellular] + taurocholate [extracellular] → Na+ [cytosol] + taurocholate [cytosol] | several | - | SLC10A1 | 6469982 Closed in the default model.
Bile Acid Transport by ABCa8 | ATP [cytosol] + H2O [cytosol] + taurocholate [extracellular] → ADP [cytosol] + H+ [cytosol] + Pi [cytosol] + taurocholate [cytosol] | several | - | ABCA8 | - Closed in the default model.
MAR01861 | 2 ATP [peroxisome] + 2 H2O [peroxisome] + taurochenodeoxycholate [peroxisome] → 2 ADP [peroxisome] + 2 H+ [peroxisome] + 2 Pi [peroxisome] + taurochenodeoxycholate [extracellular] | several | - | - | 15297262, 17416343 Closed in the default model.
Bile Acid Intracellular Transport | taurochenodeoxycholate [extracellular] ⇌ taurochenodeoxycholate [cytosol] | several | 4.2.1.17 | - | -
MAR04271 | NADH [mitochondria] + NADP+ [mitochondria] + H+ [inner mitochondria] → H+ [mitochondria] + NAD+ [mitochondria] + NADPH [mitochondria] | several | 1.6.1.1, 1.6.1.2 | NNT | 10216162, 12223207
MAR00004 | 1-acylglycerol-chylomicron pool [extracellular] → 1-acylglycerol-chylomicron pool [cytosol] | several | - | - | -
MAR00015 | NEFA blood pool in → 0.0048 (10Z)-heptadecenoic acid + 0.0016 (11Z,14Z)-eicosadienoic acid + 0.0016 (11Z,14Z,17Z)-eicosatrienoic acid + 0.0001 (13Z)-eicosenoic acid + 0.0001 (13Z)-octadecenoic acid + 0.0001 (13Z,16Z)-docosadienoic acid + 0.0001 (4Z,7Z,10Z,13Z,16Z)-DPA + 0.0001 (6Z,9Z)-octadecadienoic acid + 0.0001 (6Z,9Z,12Z,15Z,18Z)-TPA + 0.0001 (6Z,9Z,12Z,15Z,18Z,21Z)-THA + 0.0001 (7Z)-octadecenoic acid + 0.0001 (7Z)-tetradecenoic acid + 0.0001 (9E)-tetradecenoic acid + 0.0001 (9Z,12Z,15Z,18Z)-TTA + 0.0001 (9Z,12Z,15Z,18Z,21Z)-TPA + 0.0001 10,13,16,19-docosatetraenoic acid + 0.0001 10,13,16-docosatriynoic acid + 0.0001 12,15,18,21-tetracosatetraenoic acid + 0.0001 13,16,19-docosatrienoic acid + 0.0001 7-palmitoleic acid + 0.0001 8,11-eicosadienoic acid + 0.0001 9-eicosenoic acid + 0.0001 9-heptadecylenic acid + 0.0017 adrenic acid + 0.0137 arachidonate + 0.0007 behenic acid + 0.0005 cerotic acid + 0.0001 cis-cetoleic acid + 0.0002 cis-erucic acid + 0.0001 cis-gondoic acid + 0.0001 cis-vaccenic acid + 0.0046 DHA + 0.0025 dihomo-gamma-linolenate + 0.0019 DPA + 0.0011 eicosanoate + 0.0001 elaidate + 0.002 EPA + 0.0048 gamma-linolenate + 0.0001 henicosanoic acid + 0.0034 lauric acid + 0.0012 lignocerate + 0.071 linoleate + 0.0005 linolenate + 0.0056 margaric acid + 0.0005 mead acid + 0.0283 myristic acid + 0.0003 nervonic acid + 0.0001 nonadecylic acid + 0.3746 oleate + 0.0001 omega-3-arachidonic acid + 0.2949 palmitate + 0.0686 palmitolate + 0.003 pentadecylic acid + 0.0001 physeteric acid + 0.1031 stearate + 0.0001 stearidonic acid + 0.0002 tricosanoic acid + 0.0001 tridecylic acid + 0.0001 ximenic acid | extracellular | - | - | - Closed in the default model.
MAR00240 | (10Z)-heptadecenoic acid [extracellular] → (10Z)-heptadecenoic acid [cytosol] | several | - | SLC27A6 or FABP3 or SLC27A1 or CD36 or SLC27A3 or FABP2 or FABP1 or FABP7 or FABP5 or SLC27A4 or FABP6 or FABP4 or FABP12 or FABP9 | - Closed in the default model.
MAR00243 | (10Z)-heptadecenoic acid [cytosol] + ATP [cytosol] + H2O [cytosol] → (10Z)-heptadecenoic acid [extracellular] + ADP [cytosol] + H+ [cytosol] + Pi [cytosol] | several | - | ABCA1 | -
MAR00428 | (11Z,14Z)-eicosadienoic acid [extracellular] → (11Z,14Z)-eicosadienoic acid [cytosol] | several | - | SLC27A6 or FABP3 or SLC27A1 or CD36 or SLC27A3 or FABP2 or FABP1 or FABP7 or FABP5 or SLC27A4 or FABP6 or FABP4 or FABP12 or FABP9 | -
MAR00431 | (11Z,14Z)-eicosadienoic acid [cytosol] + ATP [cytosol] + H2O [cytosol] → (11Z,14Z)-eicosadienoic acid [extracellular] + ADP [cytosol] + H+ [cytosol] + Pi [cytosol] | several | - | ABCA1 | - Closed in the default model.
MAR00380 | (11Z,14Z,17Z)-eicosatrienoic acid [extracellular] → (11Z,14Z,17Z)-eicosatrienoic acid [cytosol] | several | - | SLC27A6 or FABP3 or SLC27A1 or CD36 or SLC27A3 or FABP2 or FABP1 or FABP7 or FABP5 or SLC27A4 or FABP6 or FABP4 or FABP12 or FABP9 | -
MAR00383 | (11Z,14Z,17Z)-eicosatrienoic acid [cytosol] + ATP [cytosol] + H2O [cytosol] → (11Z,14Z,17Z)-eicosatrienoic acid [extracellular] + ADP [cytosol] + H+ [cytosol] + Pi [cytosol] | several | - | ABCA1 | - Closed in the default model.
MAR00288 | (13Z)-eicosenoic acid [extracellular] → (13Z)-eicosenoic acid [cytosol] | several | - | SLC27A6 or FABP3 or SLC27A1 or CD36 or SLC27A3 or FABP2 or FABP1 or FABP7 or FABP5 or SLC27A4 or FABP6 or FABP4 or FABP12 or FABP9 | -
MAR00291 | (13Z)-eicosenoic acid [cytosol] + ATP [cytosol] + H2O [cytosol] → (13Z)-eicosenoic acid [extracellular] + ADP [cytosol] + H+ [cytosol] + Pi [cytosol] | several | - | ABCA1 | - Closed in the default model.
MAR00254 | (13Z)-octadecenoic acid [extracellular] → (13Z)-octadecenoic acid [cytosol] | several | - | SLC27A6 or FABP3 or SLC27A1 or CD36 or SLC27A3 or FABP2 or FABP1 or FABP7 or FABP5 or SLC27A4 or FABP6 or FABP4 or FABP12 or FABP9 | - Closed in the default model.
MAR00257 | (13Z)-octadecenoic acid [cytosol] + ATP [cytosol] + H2O [cytosol] → (13Z)-octadecenoic acid [extracellular] + ADP [cytosol] + H+ [cytosol] + Pi [cytosol] | several | - | ABCA1 | - Closed in the default model.
MAR00432 | (13Z,16Z)-docosadienoic acid [extracellular] → (13Z,16Z)-docosadienoic acid [cytosol] | several | - | SLC27A6 or FABP3 or SLC27A1 or CD36 or SLC27A3 or FABP2 or FABP1 or FABP7 or FABP5 or SLC27A4 or FABP6 or FABP4 or FABP12 or FABP9 | - Closed in the default model.
MAR00435 | (13Z,16Z)-docosadienoic acid [cytosol] + ATP [cytosol] + H2O [cytosol] → (13Z,16Z)-docosadienoic acid [extracellular] + ADP [cytosol] + H+ [cytosol] + Pi [cytosol] | several | - | ABCA1 | -
MAR00424 | (4Z,7Z,10Z,13Z,16Z)-DPA [extracellular] → (4Z,7Z,10Z,13Z,16Z)-DPA [cytosol] | several | - | SLC27A6 or FABP3 or SLC27A1 or CD36 or SLC27A3 or FABP2 or FABP1 or FABP7 or FABP5 or SLC27A4 or FABP6 or FABP4 or FABP12 or FABP9 | -
MAR00427 | (4Z,7Z,10Z,13Z,16Z)-DPA [cytosol] + ATP [cytosol] + H2O [cytosol] → (4Z,7Z,10Z,13Z,16Z)-DPA [extracellular] + ADP [cytosol] + H+ [cytosol] + Pi [cytosol] | several | - | ABCA1 | - Closed in the default model.
MAR00274 | (6Z,9Z)-octadecadienoic acid [extracellular] → (6Z,9Z)-octadecadienoic acid [cytosol] | several | - | SLC27A6 or FABP3 or SLC27A1 or CD36 or SLC27A3 or FABP2 or FABP1 or FABP7 or FABP5 or SLC27A4 or FABP6 or FABP4 or FABP12 or FABP9 | - Closed in the default model.
MAR00277 | (6Z,9Z)-octadecadienoic acid [cytosol] + ATP [cytosol] + H2O [cytosol] → (6Z,9Z)-octadecadienoic acid [extracellular] + ADP [cytosol] + H+ [cytosol] + Pi [cytosol] | several | - | ABCA1 | - Closed in the default model.
MAR00420 | (6Z,9Z,12Z,15Z,18Z)-TPA [extracellular] → (6Z,9Z,12Z,15Z,18Z)-TPA [cytosol] | several | - | SLC27A6 or FABP3 or SLC27A1 or CD36 or SLC27A3 or FABP2 or FABP1 or FABP7 or FABP5 or SLC27A4 or FABP6 or FABP4 or FABP12 or FABP9 | -
MAR00423 | (6Z,9Z,12Z,15Z,18Z)-TPA [cytosol] + ATP [cytosol] + H2O [cytosol] → (6Z,9Z,12Z,15Z,18Z)-TPA [extracellular] + ADP [cytosol] + H+ [cytosol] + Pi [cytosol] | several | - | ABCA1 | - Closed in the default model.
MAR00372 | (6Z,9Z,12Z,15Z,18Z,21Z)-THA [extracellular] → (6Z,9Z,12Z,15Z,18Z,21Z)-THA [cytosol] | several | - | SLC27A6 or FABP3 or SLC27A1 or CD36 or SLC27A3 or FABP2 or FABP1 or FABP7 or FABP5 or SLC27A4 or FABP6 or FABP4 or FABP12 or FABP9 | -
MAR00375 | (6Z,9Z,12Z,15Z,18Z,21Z)-THA [cytosol] + ATP [cytosol] + H2O [cytosol] → (6Z,9Z,12Z,15Z,18Z,21Z)-THA [extracellular] + ADP [cytosol] + H+ [cytosol] + Pi [cytosol] | several | - | ABCA1 | - Closed in the default model.
MAR00270 | (7Z)-octadecenoic acid [extracellular] → (7Z)-octadecenoic acid [cytosol] | several | - | SLC27A6 or FABP3 or SLC27A1 or CD36 or SLC27A3 or FABP2 or FABP1 or FABP7 or FABP5 or SLC27A4 or FABP6 or FABP4 or FABP12 or FABP9 | - Closed in the default model.
MAR00273 | (7Z)-octadecenoic acid [cytosol] + ATP [cytosol] + H2O [cytosol] → (7Z)-octadecenoic acid [extracellular] + ADP [cytosol] + H+ [cytosol] + Pi [cytosol] | several | - | ABCA1 | - Closed in the default model.
MAR00203 | (7Z)-tetradecenoic acid [extracellular] → (7Z)-tetradecenoic acid [cytosol] | several | - | SLC27A6 or FABP3 or SLC27A1 or CD36 or SLC27A3 or FABP2 or FABP1 or FABP7 or FABP5 or SLC27A4 or FABP6 or FABP4 or FABP12 or FABP9 | - Closed in the default model.
MAR00207 | (7Z)-tetradecenoic acid [cytosol] + ATP [cytosol] + H2O [cytosol] → (7Z)-tetradecenoic acid [extracellular] + ADP [cytosol] + H+ [cytosol] + Pi [cytosol] | several | - | ABCA1 | -
MAR00199 | (9E)-tetradecenoic acid [extracellular] → (9E)-tetradecenoic acid [cytosol] | several | - | SLC27A6 or FABP3 or SLC27A1 or CD36 or SLC27A3 or FABP2 or FABP1 or FABP7 or FABP5 or SLC27A4 or FABP6 or FABP4 or FABP12 or FABP9 | - Closed in the default model.
MAR00202 | (9E)-tetradecenoic acid [cytosol] + ATP [cytosol] + H2O [cytosol] → (9E)-tetradecenoic acid [extracellular] + ADP [cytosol] + H+ [cytosol] + Pi [cytosol] | several | - | ABCA1 | -
MAR00416 | (9Z,12Z,15Z,18Z)-TTA [extracellular] → (9Z,12Z,15Z,18Z)-TTA [cytosol] | several | - | SLC27A6 or FABP3 or SLC27A1 or CD36 or SLC27A3 or FABP2 or FABP1 or FABP7 or FABP5 or SLC27A4 or FABP6 or FABP4 or FABP12 or FABP9 | - Closed in the default model.
MAR00419 | (9Z,12Z,15Z,18Z)-TTA [cytosol] + ATP [cytosol] + H2O [cytosol] → (9Z,12Z,15Z,18Z)-TTA [extracellular] + ADP [cytosol] + H+ [cytosol] + Pi [cytosol] | several | - | ABCA1 | - Closed in the default model.
MAR00368 | (9Z,12Z,15Z,18Z,21Z)-TPA [extracellular] → (9Z,12Z,15Z,18Z,21Z)-TPA [cytosol] | several | - | SLC27A6 or FABP3 or SLC27A1 or CD36 or SLC27A3 or FABP2 or FABP1 or FABP7 or FABP5 or SLC27A4 or FABP6 or FABP4 or FABP12 or FABP9 | -
MAR00371 | (9Z,12Z,15Z,18Z,21Z)-TPA [cytosol] + ATP [cytosol] + H2O [cytosol] → (9Z,12Z,15Z,18Z,21Z)-TPA [extracellular] + ADP [cytosol] + H+ [cytosol] + Pi [cytosol] | several | - | ABCA1 | - Closed in the default model.
MAR00388 | 10,13,16,19-docosatetraenoic acid [extracellular] → 10,13,16,19-docosatetraenoic acid [cytosol] | several | - | SLC27A6 or FABP3 or SLC27A1 or CD36 or SLC27A3 or FABP2 or FABP1 or FABP7 or FABP5 or SLC27A4 or FABP6 or FABP4 or FABP12 or FABP9 | -
MAR00391 | 10,13,16,19-docosatetraenoic acid [cytosol] + ATP [cytosol] + H2O [cytosol] → 10,13,16,19-docosatetraenoic acid [extracellular] + ADP [cytosol] + H+ [cytosol] + Pi [cytosol] | several | - | ABCA1 | - Closed in the default model.
MAR00436 | 10,13,16-docosatriynoic acid [extracellular] → 10,13,16-docosatriynoic acid [cytosol] | several | - | SLC27A6 or FABP3 or SLC27A1 or CD36 or SLC27A3 or FABP2 or FABP1 or FABP7 or FABP5 or SLC27A4 or FABP6 or FABP4 or FABP12 or FABP9 | - Closed in the default model.
MAR00439 | 10,13,16-docosatriynoic acid [cytosol] + ATP [cytosol] + H2O [cytosol] → 10,13,16-docosatriynoic acid [extracellular] + ADP [cytosol] + H+ [cytosol] + Pi [cytosol] | several | - | ABCA1 | -
MAR00392 | 12,15,18,21-tetracosatetraenoic acid [extracellular] → 12,15,18,21-tetracosatetraenoic acid [cytosol] | several | - | SLC27A6 or FABP3 or SLC27A1 or CD36 or SLC27A3 or FABP2 or FABP1 or FABP7 or FABP5 or SLC27A4 or FABP6 or FABP4 or FABP12 or FABP9 | - Closed in the default model.
MAR00395 | 12,15,18,21-tetracosatetraenoic acid [cytosol] + ATP [cytosol] + H2O [cytosol] → 12,15,18,21-tetracosatetraenoic acid [extracellular] + ADP [cytosol] + H+ [cytosol] + Pi [cytosol] | several | - | ABCA1 | -
MAR00384 | 13,16,19-docosatrienoic acid [extracellular] → 13,16,19-docosatrienoic acid [cytosol] | several | - | SLC27A6 or FABP3 or SLC27A1 or CD36 or SLC27A3 or FABP2 or FABP1 or FABP7 or FABP5 or SLC27A4 or FABP6 or FABP4 or FABP12 or FABP9 | - Closed in the default model.
MAR00387 | 13,16,19-docosatrienoic acid [cytosol] + ATP [cytosol] + H2O [cytosol] → 13,16,19-docosatrienoic acid [extracellular] + ADP [cytosol] + H+ [cytosol] + Pi [cytosol] | several | - | ABCA1 | -
MAR00232 | 7-palmitoleic acid [extracellular] → 7-palmitoleic acid [cytosol] | several | - | SLC27A6 or FABP3 or SLC27A1 or CD36 or SLC27A3 or FABP2 or FABP1 or FABP7 or FABP5 or SLC27A4 or FABP6 or FABP4 or FABP12 or FABP9 | - Closed in the default model.
MAR00235 | 7-palmitoleic acid [cytosol] + ATP [cytosol] + H2O [cytosol] → 7-palmitoleic acid [extracellular] + ADP [cytosol] + H+ [cytosol] + Pi [cytosol] | several | - | ABCA1 | - Closed in the default model.
MAR00300 | 8,11-eicosadienoic acid [extracellular] → 8,11-eicosadienoic acid [cytosol] | several | - | SLC27A6 or FABP3 or SLC27A1 or CD36 or SLC27A3 or FABP2 or FABP1 or FABP7 or FABP5 or SLC27A4 or FABP6 or FABP4 or FABP12 or FABP9 | -
MAR00303 | 8,11-eicosadienoic acid [cytosol] + ATP [cytosol] + H2O [cytosol] → 8,11-eicosadienoic acid [extracellular] + ADP [cytosol] + H+ [cytosol] + Pi [cytosol] | several | - | ABCA1 | - Closed in the default model.
MAR00296 | 9-eicosenoic acid [extracellular] → 9-eicosenoic acid [cytosol] | several | - | SLC27A6 or FABP3 or SLC27A1 or CD36 or SLC27A3 or FABP2 or FABP1 or FABP7 or FABP5 or SLC27A4 or FABP6 or FABP4 or FABP12 or FABP9 | -
MAR00299 | 9-eicosenoic acid [cytosol] + ATP [cytosol] + H2O [cytosol] → 9-eicosenoic acid [extracellular] + ADP [cytosol] + H+ [cytosol] + Pi [cytosol] | several | - | ABCA1 | - Closed in the default model.
MAR00244 | 9-heptadecylenic acid [extracellular] → 9-heptadecylenic acid [cytosol] | several | - | SLC27A6 or FABP3 or SLC27A1 or CD36 or SLC27A3 or FABP2 or FABP1 or FABP7 or FABP5 or SLC27A4 or FABP6 or FABP4 or FABP12 or FABP9 | - Closed in the default model.
MAR00247 | 9-heptadecylenic acid [cytosol] + ATP [cytosol] + H2O [cytosol] → 9-heptadecylenic acid [extracellular] + ADP [cytosol] + H+ [cytosol] + Pi [cytosol] | several | - | ABCA1 | -
MAR00412 | adrenic acid [extracellular] → adrenic acid [cytosol] | several | - | SLC27A6 or FABP3 or SLC27A1 or CD36 or SLC27A3 or FABP2 or FABP1 or FABP7 or FABP5 or SLC27A4 or FABP6 or FABP4 or FABP12 or FABP9 | -
MAR00415 | adrenic acid [cytosol] + ATP [cytosol] + H2O [cytosol] → ADP [cytosol] + adrenic acid [extracellular] + H+ [cytosol] + Pi [cytosol] | several | - | ABCA1 | - Closed in the default model.
MAR08944 | adrenic acid [extracellular] + Na+ [extracellular] → adrenic acid [cytosol] + Na+ [cytosol] | several | 6.2.1.- | SLC27A6 or SLC27A1 or SLC27A3 or SLC27A4 | - Closed in the default model.
MAR00312 | behenic acid [extracellular] → behenic acid [cytosol] | several | - | SLC27A6 or FABP3 or SLC27A1 or CD36 or SLC27A3 or FABP2 or FABP1 or FABP7 or FABP5 or SLC27A4 or FABP6 or FABP4 or FABP12 or FABP9 | -
MAR00317 | ATP [cytosol] + behenic acid [cytosol] + H2O [cytosol] → ADP [cytosol] + behenic acid [extracellular] + H+ [cytosol] + Pi [cytosol] | several | - | ABCA1 | - Closed in the default model.
MAR00340 | cerotic acid [extracellular] → cerotic acid [cytosol] | several | - | SLC27A6 or FABP3 or SLC27A1 or CD36 or SLC27A3 or FABP2 or FABP1 or FABP7 or FABP5 or SLC27A4 or FABP6 or FABP4 or FABP12 or FABP9 | -
MAR00343 | ATP [cytosol] + cerotic acid [cytosol] + H2O [cytosol] → ADP [cytosol] + cerotic acid [extracellular] + H+ [cytosol] + Pi [cytosol] | several | - | ABCA1 | - Closed in the default model.
MAR00322 | cis-cetoleic acid [extracellular] → cis-cetoleic acid [cytosol] | several | - | SLC27A6 or FABP3 or SLC27A1 or CD36 or SLC27A3 or FABP2 or FABP1 or FABP7 or FABP5 or SLC27A4 or FABP6 or FABP4 or FABP12 or FABP9 | - Closed in the default model.
MAR00325 | ATP [cytosol] + cis-cetoleic acid [cytosol] + H2O [cytosol] → ADP [cytosol] + cis-cetoleic acid [extracellular] + H+ [cytosol] + Pi [cytosol] | several | - | ABCA1 | -
MAR00318 | cis-erucic acid [extracellular] → cis-erucic acid [cytosol] | several | - | SLC27A6 or FABP3 or SLC27A1 or CD36 or SLC27A3 or FABP2 or FABP1 or FABP7 or FABP5 or SLC27A4 or FABP6 or FABP4 or FABP12 or FABP9 | -
MAR00321 | ATP [cytosol] + cis-erucic acid [cytosol] + H2O [cytosol] → ADP [cytosol] + cis-erucic acid [extracellular] + H+ [cytosol] + Pi [cytosol] | several | - | ABCA1 | - Closed in the default model.
MAR00292 | cis-gondoic acid [extracellular] → cis-gondoic acid [cytosol] | several | - | SLC27A6 or FABP3 or SLC27A1 or CD36 or SLC27A3 or FABP2 or FABP1 or FABP7 or FABP5 or SLC27A4 or FABP6 or FABP4 or FABP12 or FABP9 | -
MAR00295 | ATP [cytosol] + cis-gondoic acid [cytosol] + H2O [cytosol] → ADP [cytosol] + cis-gondoic acid [extracellular] + H+ [cytosol] + Pi [cytosol] | several | - | ABCA1 | - Closed in the default model.
Transport of 11-Cis-Eicosenoate, Active | ATP [cytosol] + cis-gondoic acid [extracellular] + H2O [cytosol] → ADP [cytosol] + cis-gondoic acid [cytosol] + H+ [cytosol] + Pi [cytosol] | several | - | SLC27A5 or SLC27A6 or SLC27A1 or SLC27A2 or SLC27A3 or SLC27A4 | 16868315, 17901542, 16357361, 17495600 Closed in the default model.
MAR00258 | cis-vaccenic acid [extracellular] → cis-vaccenic acid [cytosol] | several | - | SLC27A6 or FABP3 or SLC27A1 or CD36 or SLC27A3 or FABP2 or FABP1 or FABP7 or FABP5 or SLC27A4 or FABP6 or FABP4 or FABP12 or FABP9 | - Closed in the default model.
MAR00261 | ATP [cytosol] + cis-vaccenic acid [cytosol] + H2O [cytosol] → ADP [cytosol] + cis-vaccenic acid [extracellular] + H+ [cytosol] + Pi [cytosol] | several | - | ABCA1 | - Closed in the default model.
MAR00376 | DHA [extracellular] → DHA [cytosol] | several | - | SLC27A6 or FABP3 or SLC27A1 or CD36 or SLC27A3 or FABP2 or FABP1 or FABP7 or FABP5 or SLC27A4 or FABP6 or FABP4 or FABP12 or FABP9 | - Closed in the default model.
MAR00379 | ATP [cytosol] + DHA [cytosol] + H2O [cytosol] → ADP [cytosol] + DHA [extracellular] + H+ [cytosol] + Pi [cytosol] | several | - | ABCA1 | -
MAR08945 | DHA [extracellular] + Na+ [extracellular] → DHA [cytosol] + Na+ [cytosol] | several | 6.2.1.- | SLC27A6 or SLC27A1 or SLC27A3 or SLC27A4 | - Closed in the default model.
MAR00364 | DPA [extracellular] → DPA [cytosol] | several | - | SLC27A6 or FABP3 or SLC27A1 or CD36 or SLC27A3 or FABP2 or FABP1 or FABP7 or FABP5 or SLC27A4 or FABP6 or FABP4 or FABP12 or FABP9 | -
MAR00367 | ATP [cytosol] + DPA [cytosol] + H2O [cytosol] → ADP [cytosol] + DPA [extracellular] + H+ [cytosol] + Pi [cytosol] | several | - | ABCA1 | - Closed in the default model.
MAR00282 | eicosanoate [extracellular] → eicosanoate [cytosol] | several | - | SLC27A6 or FABP3 or SLC27A1 or CD36 or SLC27A3 or FABP2 or FABP1 or FABP7 or FABP5 or SLC27A4 or FABP6 or FABP4 or FABP12 or FABP9 | - Closed in the default model.
MAR00287 | ATP [cytosol] + eicosanoate [cytosol] + H2O [cytosol] → ADP [cytosol] + eicosanoate [extracellular] + H+ [cytosol] + Pi [cytosol] | several | - | ABCA1 | - Closed in the default model.
MAR08942 | eicosanoate [extracellular] + Na+ [extracellular] → eicosanoate [cytosol] + Na+ [cytosol] | several | 6.2.1.- | SLC27A6 or SLC27A1 or SLC27A3 or SLC27A4 | - Closed in the default model.
Uptake of Arachidate | ATP [cytosol] + CoA [cytosol] + eicosanoate [extracellular] → AMP [cytosol] + eicosanoyl-CoA [cytosol] + PPi [cytosol] | several | - | - | 10518211, 20086080, 12856180, 26635907
Fatty Acid Intracellular Transport | eicosanoyl-CoA [cytosol] ⇌ eicosanoyl-CoA [peroxisome] | several | - | - | -
MAR00266 | elaidate [extracellular] → elaidate [cytosol] | several | - | SLC27A6 or FABP3 or SLC27A1 or CD36 or SLC27A3 or FABP2 or FABP1 or FABP7 or FABP5 or SLC27A4 or FABP6 or FABP4 or FABP12 or FABP9 | 12856180, 12883891, 11023036, 1554704, 18021224, 4553030, 793184, 8725559, 8781017, 12739169 Closed in the default model.
MAR00269 | ATP [cytosol] + elaidate [cytosol] + H2O [cytosol] → ADP [cytosol] + elaidate [extracellular] + H+ [cytosol] + Pi [cytosol] | several | - | ABCA1 | 16858612
MAR00360 | EPA [extracellular] → EPA [cytosol] | several | - | SLC27A6 or FABP3 or SLC27A1 or CD36 or SLC27A3 or FABP2 or FABP1 or FABP7 or FABP5 or SLC27A4 or FABP6 or FABP4 or FABP12 or FABP9 | -
MAR00363 | ATP [cytosol] + EPA [cytosol] + H2O [cytosol] → ADP [cytosol] + EPA [extracellular] + H+ [cytosol] + Pi [cytosol] | several | - | ABCA1 | - Closed in the default model.
MAR02575 | EPA [cytosol] ⇌ EPA [peroxisome] | several | - | - | -
MAR02564 | EPA [cytosol] ⇌ EPA [nucleus] | several | - | - | -
MAR02585 | EPA + H+ + NADPH + O2 → (18R)-HEPE + H2O + NADP+ | cytosol | 1.14.99.1 | PTGS2 or PTGS1 | -
Transport (ATP-Dependent) into Extracellular Space | (18R)-HEPE [cytosol] + ATP [cytosol] + H2O [cytosol] → ADP [cytosol] + H+ [cytosol] + Pi [cytosol] + (18R)-HEPE [extracellular] | several | 3.6.3.44 | ABCC1 or ABCC4 | 18353444, 23945567
MAR02569 | EPA [cytosol] ⇌ EPA [endoplasmic reticulum] | several | - | - | -
MAR00308 | henicosanoic acid [extracellular] → henicosanoic acid [cytosol] | several | - | SLC27A6 or FABP3 or SLC27A1 or CD36 or SLC27A3 or FABP2 or FABP1 or FABP7 or FABP5 or SLC27A4 or FABP6 or FABP4 or FABP12 or FABP9 | -
MAR00311 | ATP [cytosol] + H2O [cytosol] + henicosanoic acid [cytosol] → ADP [cytosol] + H+ [cytosol] + henicosanoic acid [extracellular] + Pi [cytosol] | several | - | ABCA1 | - Closed in the default model.
MAR00187 | lauric acid [extracellular] → lauric acid [cytosol] | several | - | SLC27A6 or FABP3 or SLC27A1 or CD36 or SLC27A3 or FABP2 or FABP1 or FABP7 or FABP5 or SLC27A4 or FABP6 or FABP4 or FABP12 or FABP9 | 12856180, 12883891, 11023036, 1554704, 18021224, 4553030, 793184, 8725559, 8781017, 12739169 Closed in the default model.
MAR00190 | ATP [cytosol] + H2O [cytosol] + lauric acid [cytosol] → ADP [cytosol] + H+ [cytosol] + lauric acid [extracellular] + Pi [cytosol] | several | - | CA12 or CA2 or CA9 or CA14 or CA6 or CA1 or NAE1 or CA3 or ABCA1 or AP1G1 or CA4 or CA7 or CA5B or CA5A or CA8 or CA13 | 16858612
MAR00330 | lignocerate [extracellular] → lignocerate [cytosol] | several | - | SLC27A6 or FABP3 or SLC27A1 or CD36 or SLC27A3 or FABP2 or FABP1 or FABP7 or FABP5 or SLC27A4 or FABP6 or FABP4 or FABP12 or FABP9 | 12856180, 12883891, 11023036, 1554704, 18021224, 4553030, 793184, 8725559, 8781017, 12739169 Closed in the default model.
MAR00335 | ATP [cytosol] + H2O [cytosol] + lignocerate [cytosol] → ADP [cytosol] + H+ [cytosol] + lignocerate [extracellular] + Pi [cytosol] | several | - | ABCA1 | 16858612
MAR08946 | lignocerate [extracellular] + Na+ [extracellular] → lignocerate [cytosol] + Na+ [cytosol] | several | 6.2.1.- | SLC27A6 or SLC27A1 or SLC27A3 or SLC27A4 | - Closed in the default model.
Lignocerate Transport by FATP | ATP [cytosol] + CoA [cytosol] + lignocerate [extracellular] → AMP [cytosol] + PPi [cytosol] + tetracosanoyl-CoA [cytosol] | several | - | SLC27A1 or SLC27A2 | -
MAR03019 | tetracosanoyl-CoA [cytosol] ⇌ tetracosanoyl-CoA [peroxisome] | several | - | ABCD1 | -
Transport of Lignocericyl Coenzyme A from Cytosol to Peroxisome. | ATP [cytosol] + H2O [cytosol] + tetracosanoyl-CoA [cytosol] → ADP [cytosol] + H+ [cytosol] + Pi [cytosol] + tetracosanoyl-CoA [peroxisome] | several | - | ABCD1 and ABCD2 | 17039367, 11248239, 18854420
MAR00396 | linoleate [extracellular] → linoleate [cytosol] | several | - | SLC27A6 or FABP3 or SLC27A1 or CD36 or SLC27A3 or FABP2 or FABP1 or FABP7 or FABP5 or SLC27A4 or FABP6 or FABP4 or FABP12 or FABP9 | 12883891, 12856180, 11023036, 1554704, 18021224, 4553030, 793184, 8725559, 8781017, 12739169
MAR00399 | ATP [cytosol] + H2O [cytosol] + linoleate [cytosol] → ADP [cytosol] + H+ [cytosol] + linoleate [extracellular] + Pi [cytosol] | several | - | ABCA1 | 16858612
Uptake of Linoleic Acid | ATP [cytosol] + CoA [cytosol] + linoleate [extracellular] → AMP [cytosol] + linoleoyl-CoA [cytosol] + PPi [cytosol] | several | - | SLC27A4 | 10518211, 20086080, 12856180, 26635907 Closed in the default model.
MAR03013 | ATP [cytosol] + H2O [cytosol] + linoleoyl-CoA [cytosol] → ADP [cytosol] + H+ [cytosol] + linoleoyl-CoA [peroxisome] + Pi [cytosol] | several | - | IDH3G or PDZD4 or ABCD1 or SLC6A8 or PNCK or DUSP9 or SSR4 or SRPK3 or BCAP31 or PLXNB3 or L1CAM | 18619829
Transport Reaction | linoleoyl-CoA [cytosol] → linoleoyl-CoA [endoplasmic reticulum] | several | 2.3.1.15 | - | 17466261 Closed in the default model.
MAR00236 | margaric acid [extracellular] → margaric acid [cytosol] | several | - | SLC27A6 or FABP3 or SLC27A1 or CD36 or SLC27A3 or FABP2 or FABP1 or FABP7 or FABP5 or SLC27A4 or FABP6 or FABP4 or FABP12 or FABP9 | -
MAR00239 | ATP [cytosol] + H2O [cytosol] + margaric acid [cytosol] → ADP [cytosol] + H+ [cytosol] + margaric acid [extracellular] + Pi [cytosol] | several | - | ABCA1 | - Closed in the default model.
MAR00304 | mead acid [extracellular] → mead acid [cytosol] | several | - | SLC27A6 or FABP3 or SLC27A1 or CD36 or SLC27A3 or FABP2 or FABP1 or FABP7 or FABP5 or SLC27A4 or FABP6 or FABP4 or FABP12 or FABP9 | - Closed in the default model.
MAR00307 | ATP [cytosol] + H2O [cytosol] + mead acid [cytosol] → ADP [cytosol] + H+ [cytosol] + mead acid [extracellular] + Pi [cytosol] | several | - | ABCA1 | -
MAR00195 | myristic acid [extracellular] → myristic acid [cytosol] | several | - | SLC27A6 or FABP3 or SLC27A1 or CD36 or SLC27A3 or FABP2 or FABP1 or FABP7 or FABP5 or SLC27A4 or FABP6 or FABP4 or FABP12 or FABP9 | 12856180, 12883891, 11023036, 1554704, 18021224, 4553030, 793184, 8725559, 8781017, 12739169 Closed in the default model.
MAR00198 | ATP [cytosol] + H2O [cytosol] + myristic acid [cytosol] → ADP [cytosol] + H+ [cytosol] + myristic acid [extracellular] + Pi [cytosol] | several | - | ABCA1 | 16858612
Uptake of Hexadecanoate | ATP [cytosol] + CoA [cytosol] + myristic acid [extracellular] → AMP [cytosol] + myristoyl-CoA [cytosol] + PPi [cytosol] | several | - | - | 10518211, 20086080, 12856180, 26635907 Closed in the default model.
MAR00017 | SMCFA-blood-pool → 0.125 butyrate + 0.125 decanoic acid + 0.125 heptylic acid + 0.125 hexanoic acid + 0.125 nonanoic acid + 0.125 octanoic acid + 0.125 undecylic acid + 0.125 valeric acid | extracellular | - | - | - Closed in the default model.
MAR00179 | decanoic acid [extracellular] ⇌ decanoic acid [cytosol] | several | - | SLC27A6 or FABP3 or SLC27A1 or CD36 or SLC27A3 or FABP2 or FABP1 or FABP7 or FABP5 or SLC27A4 or FABP6 or FABP4 or FABP12 or FABP9 | 12856180, 12883891, 11023036, 1554704, 18021224, 4553030, 793184, 8725559, 8781017, 12739169
ATP-Binding Cassette (ABC) Tcdb:3.A.1.211.1 | ATP [cytosol] + decanoic acid [cytosol] + H2O [cytosol] → ADP [cytosol] + decanoic acid [extracellular] + H+ [cytosol] + Pi [cytosol] | several | 1.3.1.27 | ABCA1 | 16858612 Closed in the default model.
MAR00170 | heptylic acid [extracellular] → heptylic acid [cytosol] | several | - | SLC27A6 or FABP3 or SLC27A1 or CD36 or SLC27A3 or FABP2 or FABP1 or FABP7 or FABP5 or SLC27A4 or FABP6 or FABP4 or FABP12 or FABP9 | - Closed in the default model.
MAR00167 | hexanoic acid [extracellular] ⇌ hexanoic acid [cytosol] | several | - | SLC27A6 or FABP3 or SLC27A1 or CD36 or SLC27A3 or FABP2 or FABP1 or FABP7 or FABP5 or SLC27A4 or FABP6 or FABP4 or FABP12 or FABP9 | -
MAR00176 | nonanoic acid [extracellular] ⇌ nonanoic acid [cytosol] | several | - | SLC27A6 or FABP3 or SLC27A1 or CD36 or SLC27A3 or FABP2 or FABP1 or FABP7 or FABP5 or SLC27A4 or FABP6 or FABP4 or FABP12 or FABP9 | -
MAR00173 | octanoic acid [extracellular] ⇌ octanoic acid [cytosol] | several | - | SLC27A6 or FABP3 or SLC27A1 or CD36 or SLC27A3 or FABP2 or FABP1 or FABP7 or FABP5 or SLC27A4 or FABP6 or FABP4 or FABP12 or FABP9 | -
MAR00183 | undecylic acid [extracellular] → undecylic acid [cytosol] | several | - | SLC27A6 or FABP3 or SLC27A1 or CD36 or SLC27A3 or FABP2 or FABP1 or FABP7 or FABP5 or SLC27A4 or FABP6 or FABP4 or FABP12 or FABP9 | - Closed in the default model.
MAR00164 | valeric acid [extracellular] ⇌ valeric acid [cytosol] | several | - | SLC27A6 or FABP3 or SLC27A1 or CD36 or SLC27A3 or FABP2 or FABP1 or FABP7 or FABP5 or SLC27A4 or FABP6 or FABP4 or FABP12 or FABP9 | -
MAR00440 | phytanic acid [extracellular] → phytanic acid [cytosol] | several | - | - | -
MAR03478 | phytanic acid [cytosol] → phytanic acid [peroxisome] | several | - | - | -
MAR00470 | ATP [cytosol] + bile-PC pool [cytosol] + H2O [cytosol] → ADP [cytosol] + bile-PC pool [extracellular] + H+ [cytosol] + Pi [cytosol] | several | - | ABCB4 | 12663868, 16622704, 17404808
MAR00770 | glucosylceramide pool [cytosol] ⇌ glucosylceramide pool [extracellular] | several | - | GLTP | -
Endocytosis of Glucosylceramide | ATP [Golgi apparatus] + glucosylceramide pool [extracellular] + H2O [Golgi apparatus] → ADP [Golgi apparatus] + glucosylceramide pool [Golgi apparatus] + H+ [Golgi apparatus] + Pi [Golgi apparatus] | several | - | - | - Closed in the default model.
MAR08146 | glucosylceramide pool [cytosol] ⇌ glucosylceramide pool [Golgi apparatus] | several | - | CERT1 | -
Vesicle Transport of Glucosylceramide from Golgi to Extracellular | glucosylceramide pool [Golgi apparatus] → glucosylceramide pool [extracellular] | several | - | - | - Closed in the default model.
Endocytosis of Glucosylceramide | ATP [lysosome] + glucosylceramide pool [extracellular] + H2O [lysosome] → ADP [lysosome] + glucosylceramide pool [lysosome] + H+ [lysosome] + Pi [lysosome] | several | - | - | - Closed in the default model.
MAR00769 | glucosylceramide pool [cytosol] ⇌ glucosylceramide pool [lysosome] | several | - | - | -
MAR00782 | sphingosine-1-phosphate [cytosol] ⇌ sphingosine-1-phosphate [extracellular] | several | - | - | -
MAR03858 | D-lactate [extracellular] + H+ [extracellular] → D-lactate [cytosol] + H+ [cytosol] | several | - | SLC16A8 or SLC16A6 or SLC16A7 or SLC16A3 or SLC16A1 or SLC16A4 or SLC16A5 | -
MAR08513 | D-lactate [cytosol] + H+ [cytosol] ⇌ D-lactate [mitochondria] + H+ [mitochondria] | several | - | SLC16A1 | -
MAR03959 | O2- [cytosol] → O2- [extracellular] | several | - | - | - Closed in the default model.
MAR03964 | ATP + H2O → ADP + H+ + Pi | cytosol | - | - | - Closed in the default model.
MAR04062 | pyridoxal [cytosol] ⇌ pyridoxal [extracellular] | several | - | - | 14977409, 4469603
MAR04063 | pyridoxal-phosphate [cytosol] ⇌ pyridoxal-phosphate [extracellular] | several | - | - | 14977409
MAR04249 | xanthurenate [cytosol] ⇌ xanthurenate [extracellular] | several | - | - | 18124509, 6027578
MAR04432 | methylimidazoleacetic acid [cytosol] ⇌ methylimidazoleacetic acid [extracellular] | several | - | - | -
MAR04847 | adenine [cytosol] ⇌ adenine [extracellular] | several | - | SLC29A2 | 12838422, 168203, 3728675, 8438778, 12006583, 14747464, 16595656, 17187757, 17279066, 6778226, 7479738, 7419607, 1260500
MAR04848 | hypoxanthine [cytosol] ⇌ hypoxanthine [extracellular] | several | - | SLC29A2 | 12838422, 168203, 3728675, 8438778, 12006583, 14747464, 16595656, 17187757, 17279066, 6778226, 7479738, 7419607, 1260500
MAR04873 | NH3 [cytosol] → NH3 [extracellular] | several | - | RHAG | 3888072 Closed in the default model.
MAR04882 | uracil [cytosol] ⇌ uracil [extracellular] | several | - | SLC29A2 | 12838422, 168203, 3728675, 8438778, 12006583, 14747464, 16595656, 17187757, 17279066, 6778226, 7479738, 7419607, 1260500
MAR04885 | H2O [cytosol] → H2O [extracellular] | several | - | AQP6 or SLC5A1 or AQP8 or AQP10 or AQP5 or AQP7 or AQP3 or AQP2 or AQP4 or AQP1 or AQP7B | 3888072, 4684694 Closed in the default model.
MAR04896 | O2 [cytosol] → O2 [extracellular] | several | - | - | - Closed in the default model.
MAR04910 | 3 Na+ [extracellular] + Pi [extracellular] → 3 Na+ [cytosol] + Pi [cytosol] | several | - | SLC17A2 or SLC17A3 or SLC17A1 or SLC34A1 or SLC17A4 or SLC34A2 | 12750889, 12759754, 12806205, 12811560 Closed in the default model.
MAR04911 | 3 Na+ [extracellular] + 2 Pi [extracellular] → 3 Na+ [cytosol] + 2 Pi [cytosol] | several | - | SLC20A1 or SLC20A2 | -
MAR04912 | 2 Na+ [extracellular] + Pi [extracellular] → 2 Na+ [cytosol] + Pi [cytosol] | several | - | SLC20A1 or SLC20A2 or SLC34A3 | -
MAR04919 | CO2 [cytosol] ⇌ CO2 [extracellular] | several | - | - | 3888072, 911815
MAR04938 | 3 Na+ [extracellular] + succinate [extracellular] → 3 Na+ [cytosol] + succinate [cytosol] | several | - | SLC13A3 | 12739168, 12915942 Closed in the default model.
MAR04939 | 2 Na+ [extracellular] + succinate [extracellular] → 2 Na+ [cytosol] + succinate [cytosol] | several | - | SLC13A2 | -
MAR04947 | UTP [cytosol] → UTP [extracellular] | several | - | - | 179827, 9305892 Closed in the default model.
MAR04948 | acetaldehyde [cytosol] ⇌ acetaldehyde [extracellular] | several | - | - | -
MAR04949 | urea [cytosol] → urea [extracellular] | several | - | AQP9 or SLC14A2 or SLC14A1 | 10505683, 10747366, 11546670, 12571750, 12856182, 8514890, 9124577 Closed in the default model.
MAR04969 | nicotinamide [cytosol] ⇌ nicotinamide [extracellular] | several | - | - | 17928533
MAR04980 | thymine [cytosol] ⇌ thymine [extracellular] | several | - | SLC29A2 | 12838422, 168203, 3728675, 8438778, 12006583, 14747464, 16595656, 17187757, 17279066, 6778226, 7479738, 7419607, 1260500
MAR04985 | guanine [cytosol] ⇌ guanine [extracellular] | several | - | SLC29A2 | 12838422, 168203, 3728675, 8438778, 12006583, 14747464, 16595656, 17187757, 17279066, 6778226, 7479738, 7419607, 1260500
MAR04990 | H2S [cytosol] ⇌ H2S [extracellular] | several | - | - | -
MAR04993 | pyridoxine [cytosol] ⇌ pyridoxine [extracellular] | several | - | - | 14977409
MAR04994 | spermidine [cytosol] ⇌ spermidine [extracellular] | several | - | SLC22A1 | 1526979
MAR04996 | glucosamine [extracellular] → glucosamine [cytosol] | several | - | SLC2A1 or SLC2A2 or SLC2A4 | 12750891
MAR05000 | ethanol [cytosol] ⇌ ethanol [extracellular] | several | - | - | -
MAR05002 | ribitol [cytosol] ⇌ ribitol [extracellular] | several | - | - | 15234337
MAR05005 | bilirubin [extracellular] + Na+ [extracellular] → bilirubin [cytosol] + Na+ [cytosol] | several | - | CP | 11023036, 1554704, 18021224, 4553030, 8725559
MAR05009 | NO [cytosol] ⇌ NO [extracellular] | several | - | - | -
MAR05010 | pyridoxamine [cytosol] ⇌ pyridoxamine [extracellular] | several | - | - | 14977409
MAR05011 | methylglyoxal [cytosol] ⇌ methylglyoxal [extracellular] | several | - | - | -
MAR05020 | D-3-amino-isobutanoate [cytosol] → D-3-amino-isobutanoate [extracellular] | several | - | - | -
MAR05023 | NH4+ [cytosol] → NH4+ [extracellular] | several | - | RHAG | - Closed in the default model.
MAR05198 | albumin [cytosol] → albumin [extracellular] | several | - | - | 15843442, 2396980, 3578517, 9160046 Closed in the default model.
MAR05197 | albumin [extracellular] → albumin [lysosome] | several | - | - | 15843442, 2396980, 3578517, 9160046 Closed in the default model.
MAR05200 | antichymotrypsin [cytosol] → antichymotrypsin [extracellular] | several | - | - | - Closed in the default model.
MAR05199 | antichymotrypsin [extracellular] → antichymotrypsin [lysosome] | several | - | - | - Closed in the default model.
MAR05202 | antitrypsin [cytosol] ⇌ antitrypsin [extracellular] | several | - | - | 12023832, 15843442, 2396980, 3578517, 7544533, 9160046
MAR05201 | antitrypsin [extracellular] → antitrypsin [lysosome] | several | - | - | 12023832, 15843442, 2396980, 3578517, 7544533, 9160046 Closed in the default model.
MAR05206 | apoA1 [cytosol] ⇌ apoA1 [extracellular] | several | - | - | 15976321, 16680030
MAR05204 | apoA1 [extracellular] → apoA1 [lysosome] | several | - | - | 12006608 Closed in the default model.
MAR05213 | fibrinogen [cytosol] → fibrinogen [extracellular] | several | - | - | 10766195, 11460506, 18676163, 2695254 Closed in the default model.
MAR05212 | fibrinogen [extracellular] → fibrinogen [lysosome] | several | - | - | 10766195, 11460506, 18676163, 2695254 Closed in the default model.
MAR05215 | haptoglobin [cytosol] → haptoglobin [extracellular] | several | - | - | - Closed in the default model.
MAR05214 | haptoglobin [extracellular] → haptoglobin [lysosome] | several | - | - | - Closed in the default model.
MAR05216 | plasminogen [cytosol] → plasminogen [extracellular] | several | - | - | - Closed in the default model.
MAR05217 | plasminogen [extracellular] → plasminogen [lysosome] | several | - | - | - Closed in the default model.
MAR05219 | prothrombin [cytosol] → prothrombin [extracellular] | several | - | - | - Closed in the default model.
MAR05218 | prothrombin [extracellular] → prothrombin [lysosome] | several | - | - | - Closed in the default model.
MAR05221 | MAM00186c [cytosol] → MAM00186s [extracellular] | several | - | - | - Closed in the default model.
MAR05220 | MAM00186s [extracellular] → MAM00186l [lysosome] | several | - | - | - Closed in the default model.
MAR05231 | LPL [cytosol] → LPL [extracellular] | several | - | - | - Closed in the default model.
MAR05232 | HDL remnant [extracellular] → HDL remnant [lysosome] | several | - | - | - Closed in the default model.
MAR05236 | HDL [endoplasmic reticulum] → HDL [extracellular] | several | - | - | - Closed in the default model.